Model Exported from COBRA Toolbox (pwendering/COMMIT): Exchange and demand reactions
Organism: an organism or community that the file does not name
80 reactions.

Boundary reactions, cytosol, leaves the system: Biomass.
Boundary reactions, extracellular space, both ways: H2O; PPi; D-Glucose; Mn2+; Zinc; Cu2+; Calcium; Sulfur; Chloride; Co2+; Potassium; Magnesium; Fe2+; Fe3+; Sulfate.
Boundary reactions, extracellular space, leaves the system: Sulfite; MNXM10881; Urea; Spermidine; MNXM132; CO2; MNXM1410; MNXM146119; MNXM1499; Uracil; Ammonium; Thiamin; MNXM1617; Propionate (n-C3:0); MNXM162358; Hexanoate (n-C6:0); Sucrose; Adenine; MNXM195; MNXM1984; H+; Hypoxanthine; MNXM2387; D-Glucuronate; MNXM244; Undecaprenyl phosphate; MNXM254; Succinate; Acetate; MNXM280; Oxalate; Glycine; MNXM301; Ethanol; MNXM305; MNXM310; MNXM311; MNXM322; D Gluconate C6H11O7; MNXM356; O-Phospho-L-serine; D-Galactose; Formate; D-Glyceraldehyde; MNXM458; Malonate; MNXM493; MNXM555; Bicarbonate; MNXM652; Glycerol 3-phosphate; Acetaldehyde; MNXM770; MNXM828; D-Mannose 1-phosphate; L-Glutamate; Hydrogen sulfide; Ornithine; Fumarate; Phosphate; Fe2+; L-Proline; Fe3+; Sulfate.